One subsystem of AGORA2 Streptococcus agalactiae GB00933, a genome-scale metabolic model of Streptococcus agalactiae GB00933, version 2.01: 5 reactions and 5 genes.

1. L-Glutamate 5-Semialdehyde Dehydratase (Spontaneous)
   L-Glutamate 5-semialdehyde -> 1-Pyrroline-5-carboxylate + H2O + H+  (cytosol)

2. Glycine Amidinotransferase, Cytosolic, EC 2.1.4.1
   L-arginine + Glycine <-> guanidinoacetic acid + Ornithine  (cytosol)
   Genes: fsa or SAG0364_RS115645 or SAG0364_RS113245

3. ornithine carbamoyltransferase, EC 2.1.3.3
   Carbamoyl phosphate + Ornithine <-> L-citrulline + H+ + phosphate  (cytosol)
   Genes: 1154955.3.255_21.peg or 1154955.3.294_21.peg

4. Ornithine Decarboxylase, EC 4.1.1.17
   H+ + Ornithine -> CO2 + Putrescine  (cytosol)

5. Spermidine Synthase, EC 2.5.1.16
   S-Adenosylmethioninamine + Putrescine -> 5-Methylthioadenosine + H+ + Spermidine  (cytosol)

Genes: fsa, SAG0364_RS115645, SAG0364_RS113245, 1154955.3.255_21.peg, 1154955.3.294_21.peg

Subsystem: Urea cycle